blankName (saracardoso/Metabolic_Models): Drug metabolism (part 1 of 4)
Organism: Homo sapiens
572 reactions and 55 genes.

- 1'-OH-midazolam-glucuronide [extracellular] => 1'-OH-midazolam-glucuronide [cytosol]. uptake of 1-OH-midazolam-glucuronide into hepatocytes, no gene assigned. PMID 17498391. Closed in the default model.
- 2 CoA + 2 FAD + 2 H2O + 2 NAD+ + 3'-S-hydroxy-pravastatin-CoA => 2 acetyl-CoA + 2 FADH2 + 2 H+ + 2 NADH + O2 + 3'-S-hydroxy-pravastatin-tetranor-CoA in the mitochondria. beta oxidation of 3-S-hydroxy-pravastatin-CoA to tatranor-CoA derivative in hepatocytes, mitochondria (EC 1.3.99.-, 4.2.1.17, 1.1.1.211, 2.3.1.16), encoded by ACADVL or HADHA or HADHB. PMID 1680649.
- 3'-S-hydroxy-pravastatin-tetranor-CoA [mitochondria] <=> 3'-S-hydroxy-pravastatin-tetranor-CoA [cytosol]. 3HPVSTETCOAitm, no gene assigned.
- H2O + 3'-S-hydroxy-pravastatin-tetranor-CoA => CoA + H+ + 3'-S-hydroxy-pravastatin-tetranor in the cytosol. 3HPVSTEThc, no gene assigned.
- ATP [cytosol] + H2O [cytosol] + 3'-S-hydroxy-pravastatin-tetranor [cytosol] => ADP [cytosol] + H+ [cytosol] + Pi [cytosol] + 3'-S-hydroxy-pravastatin-tetranor [extracellular]. efflux of 3-S-hydroxy-pravastatin-tetranor into bile, encoded by ABCC2 or ABCB11 or ABCG2. PMID 16714062, 17177112. Closed in the default model.
- 3'-S-hydroxy-pravastatin-tetranor [cytosol] <=> 3'-S-hydroxy-pravastatin-tetranor [extracellular]. exit of 3-S-hydroxy-pravastatin-tetranor into hepatic vein, no gene assigned. PMID 1680649, 11192473, 9804052, 16714062, 18563955.
- SAM + 3-hydroxy-acetaminophen => H+ + SAH + 3-methoxy-acetaminophen in the cytosol. formation of 3-methoxy-acetaminophen in hepatocytes, no gene assigned. PMID 6705983, 3936286, 12418493. Closed in the default model.
- PAPS + SAH + 3-methoxy-acetaminophen => PAP + SAM + sulphate-conjugate-3-methoxy-acetaminophen in the cytosol. sulphation of 3-methoxy-acetaminophen in hepatocytes, no gene assigned. PMID 1026559, 11215692. Closed in the default model.
- ATP [cytosol] + H2O [cytosol] + sulphate-conjugate-3-methoxy-acetaminophen [cytosol] => ADP [cytosol] + H+ [cytosol] + Pi [cytosol] + sulphate-conjugate-3-methoxy-acetaminophen [extracellular]. efflux of sulphate-conjugate-3-methoxy-acetaminophen into hepatic vein, no gene assigned. PMID 1026559, 11215692. Closed in the default model.
- 3-methoxy-acetaminophen [cytosol] => 3-methoxy-acetaminophen [endoplasmic reticulum]. 3MEACMPitr, no gene assigned. Closed in the default model.
- SAH + UDP-glucuronate + 3-methoxy-acetaminophen => SAM + UDP + glucuronide-conjugate of 3-methoxy-acetaminophen in the endoplasmic reticulum. glucuronidation of 3-methoxy-acetaminophen in hepatocytes (EC 2.4.1.17), encoded by UGT1A6 or UGT1A9 or UGT1A1. PMID 1026559, 11215692. Closed in the default model.
- ATP [cytosol] + H2O [cytosol] + 3-hydroxy-acetaminophen [cytosol] => ADP [cytosol] + H+ [cytosol] + Pi [cytosol] + 3-hydroxy-acetaminophen [extracellular]. efflux of 3-OH-acetaminophen into hepatic vein, no gene assigned. PMID 1026559, 11215692. Closed in the default model.
- H+ + NADPH + O2 + 3-alpha-iso-pravastatin => H2O + NADP+ + 5,6-epoxy-3-alpha-iso-pravastatin in the endoplasmic reticulum. oxidation of 3-alpha-iso-pravastatin to 5,6-epoxy-3-alpha-iso-pravastatin in hepatocytes (EC 1.14.13.-), encoded by CYP3A4. PMID 9929499, 1680649, 9804052, 11192474. Closed in the default model.
- 5,6-epoxy-3-alpha-iso-pravastatin [endoplasmic reticulum] => 5,6-epoxy-3-alpha-iso-pravastatin [cytosol]. 56EPPVSitr, no gene assigned. Closed in the default model.
- ATP [cytosol] + H2O [cytosol] + 5,6-epoxy-3-alpha-iso-pravastatin [cytosol] => ADP [cytosol] + H+ [cytosol] + Pi [cytosol] + 5,6-epoxy-3-alpha-iso-pravastatin [extracellular]. efflux of 5,6-epoxy-3-alpha-iso-pravastatin into bile, encoded by ABCC2 or ABCB11 or ABCG2. PMID 16714062, 17177112. Closed in the default model.
- 5,6-epoxy-3-alpha-iso-pravastatin [cytosol] => 5,6-epoxy-3-alpha-iso-pravastatin [extracellular]. exit of 5,6-epoxy-3-alpha-iso-pravastatin into hepatic vein, no gene assigned. PMID 1680649, 11192473, 9804052, 16714062, 18563955. Closed in the default model.
- 5-hydroxy-fluvastatin-glucuronide [cytosol] => 5-hydroxy-fluvastatin-glucuronide [extracellular]. exit of 5-hydroxy-fluvastatin-glucuronide into hepatic vein for excretion in urine, no gene assigned. PMID 8104114, 11368292. Closed in the default model.
- H2O + 6'-beta-carboxy-simvastatin-lactone form => H+ + 6'-beta-carboxy-simvastatin-acid form in the cytosol. conversion of 6-beta-carboxy simvastatin lactone to acid form (EC 3.1.1.2), encoded by PON3. PMID 1976071, 9321523. Closed in the default model.
- ATP [cytosol] + H2O [cytosol] + 6'-beta-carboxy-simvastatin-acid form [cytosol] => ADP [cytosol] + H+ [cytosol] + Pi [cytosol] + 6'-beta-carboxy-simvastatin-acid form [extracellular]. efflux of 6-beta-carboxy-simvastatin-acid form into bile, no gene assigned. Closed in the default model.
- 6'-beta-hydroxy-lovastatin lactone form [extracellular] => 6'-beta-hydroxy-lovastatin lactone form [cytosol]. uptake of 6-beta-hydroxy-lovastatin by hepatocytes, no gene assigned. PMID 16714062, 19785645. Closed in the default model.
- H2O + 6'-beta-hydroxy-lovastatin lactone form => H+ + 6'-beta-hydroxy-lovastatin-acid form in the cytosol. conversion of lactone form of 6-beta-hydroxy-lovastatin to acid form (EC 3.1.1.2), encoded by PON3. PMID 7905377. Closed in the default model.
- 6'-beta-hydroxy-lovastatin-acid form => 3'-hydroxy-iso-delta-4',5'-hydroxy acid form of lovastatin in the cytosol. acid catalyzed rearrangement of 6-beta-hydroxy-lovastatin-acid form, no gene assigned. PMID 7905377. Closed in the default model.
- ATP [cytosol] + H2O [cytosol] + 3'-hydroxy-iso-delta-4',5'-hydroxy acid form of lovastatin [cytosol] => ADP [cytosol] + H+ [cytosol] + Pi [cytosol] + 3'-hydroxy-iso-delta-4',5'-hydroxy acid form of lovastatin [extracellular]. release of 3-hydroxy-iso-delta-4,5-hydroxy acid form of lovastatin into bile, encoded by ABCB1. Closed in the default model.
- H2O + 6'-beta-hydroxy-methyl-simvastatin-lactone form => H+ + 6'-beta-hydroxy-methyl-simvastatin-acid form in the cytosol. conversion of 6-beta-hydroxy-methyl simvastatin lactone to acid form (EC 3.1.1.2), encoded by PON3. PMID 1976071, 9321523. Closed in the default model.
- ATP [cytosol] + H2O [cytosol] + 6'-beta-hydroxy-methyl-simvastatin-acid form [cytosol] => ADP [cytosol] + H+ [cytosol] + Pi [cytosol] + 6'-beta-hydroxy-methyl-simvastatin-acid form [extracellular]. efflux of 6-beta-hydroxy-methyl-simvastatin-acid into bile, no gene assigned. Closed in the default model.
- 6'-exomethylene-lovastatin lactone form [extracellular] => 6'-exomethylene-lovastatin lactone form [cytosol]. uptake of 6-exomethylene-lovastatin by hepatocytes, no gene assigned. PMID 16714062, 19785645. Closed in the default model.
- H2O + 6'-exomethylene-lovastatin lactone form => H+ + 6'-exomethylene-lovastatin-acid form in the cytosol. conversion of lactone form of 6-exomethylene-lovastatin to acid form (EC 3.1.1.2), encoded by PON3. PMID 9929499, 15772423, 1929403. Closed in the default model.
- ATP [cytosol] + H2O [cytosol] + 6'-exomethylene-lovastatin-acid form [cytosol] => ADP [cytosol] + H+ [cytosol] + Pi [cytosol] + 6'-exomethylene-lovastatin-acid form [extracellular]. release of 6-exomethylene-lovastatin-acid form into bile, encoded by ABCB1. Closed in the default model.
- 6-hydroxy-fluvastatin-glucuronide [cytosol] => 6-hydroxy-fluvastatin-glucuronide [extracellular]. exit of 6-hydroxy-fluvastatin-glucuronide into hepatic vein for excretion in urine, no gene assigned. PMID 8104114, 11368292. Closed in the default model.
- ATP [cytosol] + H2O [cytosol] + 6-hydroxy-fluvastatin [cytosol] => ADP [cytosol] + H+ [cytosol] + Pi [cytosol] + 6-hydroxy-fluvastatin [extracellular]. efflux of 6-hydroxy-fluvastatin into bile for excretion into faeces, no gene assigned. Closed in the default model.
- H+ + NADPH + O2 + 3-alpha-iso-pravastatin => H2O + NADP+ + 7-hydroxy-3-alpha-iso-pravastatin in the endoplasmic reticulum. oxidation of 3-alpha-iso-pravastatin to 7-hydroxy-3-alpha-iso-pravastatin in hepatocytes (EC 1.14.13.-), encoded by CYP3A4. PMID 9929499, 1680649, 9804052, 11192474. Closed in the default model.
- 7-hydroxy-3-alpha-iso-pravastatin [endoplasmic reticulum] => 7-hydroxy-3-alpha-iso-pravastatin [cytosol]. 7HPVSitr, no gene assigned. Closed in the default model.
- ATP [cytosol] + H2O [cytosol] + 7-hydroxy-3-alpha-iso-pravastatin [cytosol] => ADP [cytosol] + H+ [cytosol] + Pi [cytosol] + 7-hydroxy-3-alpha-iso-pravastatin [extracellular]. efflux of 7-hydroxy-3-alpha-iso-pravastatin into bile, encoded by ABCC2 or ABCB11 or ABCG2. PMID 16714062, 17177112. Closed in the default model.
- 7-hydroxy-3-alpha-iso-pravastatin [cytosol] => 7-hydroxy-3-alpha-iso-pravastatin [extracellular]. exit of 7-hydroxy-3-alpha-iso-pravastatin into hepatic vein, no gene assigned. PMID 1680649, 11192473, 9804052, 16714062, 18563955. Closed in the default model.
- H+ [extracellular] + allopurinol [extracellular] => H+ [cytosol] + allopurinol [cytosol]. uptake of allopurinol by the enterocytes, encoded by SLC28A3. PMID 17655371.
- H2O + O2 + allopurinol => H2O2 + oxypurinol in the cytosol. oxidation of allopurinol to oxypurinol in hepatocytes (EC 1.17.3.2, 1.2.3.1), encoded by AOX1 or XDH. PMID 17655371.
- oxypurinol + udp-ribose => H+ + UDP + oxypurinol-1-riboside in the cytosol. conjugation of oxypurinol to oxypurinol-1-riboside, no gene assigned. PMID 17655371. Closed in the default model.
- oxypurinol-1-riboside [cytosol] => oxypurinol-1-riboside [extracellular]. release of oxypurinol-1-riboside into hepatic vein, no gene assigned. PMID 17655371. Closed in the default model.
- oxypurinol + udp-ribose => H+ + UDP + oxypurinol-7-riboside in the cytosol. conjugation of oxypurinol to oxypurinol-7-riboside, no gene assigned. PMID 17655371. Closed in the default model.
- oxypurinol-7-riboside [cytosol] => oxypurinol-7-riboside [extracellular]. release of oxypurinol-7-riboside into hepatic vein, no gene assigned. PMID 17655371. Closed in the default model.
- oxypurinol [extracellular] <=> oxypurinol [cytosol]. uptake of oxypurinol by hepatocytes, encoded by SLC22A7. PMID 17655371.
- H+ [cytosol] + oxypurinol [cytosol] => H+ [extracellular] + oxypurinol [extracellular]. release of oxypurinol into portal blood, no gene assigned. PMID 17655371. Closed in the default model.
- allopurinol [extracellular] <=> allopurinol [cytosol]. uptake of allopurinol by the hepatocytes, encoded by SLC22A7. PMID 17655371.
- Na+ [extracellular] + allopurinol [extracellular] => Na+ [cytosol] + allopurinol [cytosol]. uptake of allopurinol by the enterocytes, encoded by SLC28A2 or SLC28A1 or SLC28A3. PMID 14625347, 17722647. Closed in the default model.
- AM1Ac (cyclosporine) [cytosol] => AM1Ac (cyclosporine) [extracellular]. efflux of AM1Ac-cyclosporine into hepatic vein, no gene assigned. PMID 1788988, 8361996, 8595701, 3276417. Closed in the default model.
- ATP [cytosol] + H2O [cytosol] + AM1c-glucuronide (cyclosporine) [cytosol] => ADP [cytosol] + H+ [cytosol] + Pi [cytosol] + AM1c-glucuronide (cyclosporine) [extracellular]. efflux of AM1c-glucuronide into bile, no gene assigned. PMID 8361996, 8595701, 3276417, 1788988. Closed in the default model.
- S-carboxy ibuprofen glucuronide [cytosol] => S-carboxy ibuprofen glucuronide [extracellular]. release of S-carboxy ibuprofen glucuronide into hepatic vein, no gene assigned. PMID 9515184. Closed in the default model.
- H+ + H2O + SAH + cerivastatin-M31 => SAM + cerivastatin-M23 in the cytosol. de-lactonization of cerivastatin-M31 to cerivastatin-M23 in hepatocytes, no gene assigned. PMID 9172950, 11950779, 15801541. Closed in the default model.
- ATP [cytosol] + H2O [cytosol] + cerivastatin-M23 [cytosol] => ADP [cytosol] + H+ [cytosol] + Pi [cytosol] + cerivastatin-M23 [extracellular]. efflux of cerivastatin-M23 into bile, encoded by ABCG2. Closed in the default model.
- cerivastatin-M23 [cytosol] => cerivastatin-M23 [extracellular]. exit of cerivastatin-M23 into hepatic vein, no gene assigned. PMID 10976657. Closed in the default model.
- deoxy-fluvastatin-dinor [cytosol] => deoxy-fluvastatin-dinor [extracellular]. exit of deoxy-fluvastatin-dinor into hepatic vein for excretion in urine, no gene assigned. PMID 8104114, 11368292. Closed in the default model.
- ATP [cytosol] + H2O [cytosol] + N-desisopropyl-fluvastatin [cytosol] => ADP [cytosol] + H+ [cytosol] + Pi [cytosol] + N-desisopropyl-fluvastatin [extracellular]. efflux of N-desisopropyl-fluvastatin into bile for excretion into faeces, no gene assigned. Closed in the default model.
- ATP [cytosol] + H2O [cytosol] + 31-O-Desmethyl,19-Hydroxy,37, 39-Epoxy-tacrolimus [cytosol] => ADP [cytosol] + H+ [cytosol] + Pi [cytosol] + 31-O-Desmethyl,19-Hydroxy,37, 39-Epoxy-tacrolimus [extracellular]. efflux of 31-O-Desmethyl,19-Hydroxy,37, 39-Epoxy-tacrolimus into bile, no gene assigned. PMID 10348790, 17965516, 12190331, 7534100. Closed in the default model.
- 31-O-Desmethyl,19-Hydroxy,37, 39-Epoxy-tacrolimus [cytosol] => 31-O-Desmethyl,19-Hydroxy,37, 39-Epoxy-tacrolimus [extracellular]. exit of 31-O-Desmethyl,19-Hydroxy,37, 39-Epoxy-tacrolimus into hepatic vein, no gene assigned. PMID 10348790, 17965516, 12190331, 7534100. Closed in the default model.
- des-isopropyl-dihydro-fluvastatin-tetranor-glucuronide [cytosol] => des-isopropyl-dihydro-fluvastatin-tetranor-glucuronide [extracellular]. exit of des-isopropyl-dihydro-fluvastatin-tetranor-glucuronide into hepatic vein for excretion in urine, no gene assigned. PMID 8104114, 11368292. Closed in the default model.
- des-isopropyl-dihydro-fluvastatin-tetranor [cytosol] => des-isopropyl-dihydro-fluvastatin-tetranor [extracellular]. exit of des-isopropyl-dihydro-fluvastatin-tetranor into hepatic vein for excretion in urine, no gene assigned. PMID 8104114, 11368292. Closed in the default model.
- ATP [cytosol] + H2O [cytosol] + glucuronide-conjugate of 3-methoxy-acetaminophen [cytosol] => ADP [cytosol] + H+ [cytosol] + Pi [cytosol] + glucuronide-conjugate of 3-methoxy-acetaminophen [extracellular]. efflux of glucuronide-conjugate of 3-methoxy-acetaminophen into hepatic vein, no gene assigned. PMID 1026559, 11215692. Closed in the default model.
- ATP [cytosol] + H2O [cytosol] + glucuronide-thiomethyl-acetaminophen conjugate [cytosol] => ADP [cytosol] + H+ [cytosol] + Pi [cytosol] + glucuronide-thiomethyl-acetaminophen conjugate [extracellular]. efflux of glucuronide-thiomethyl-acetaminophen conjugate into hepatic vein, no gene assigned. PMID 1026559, 11215692. Closed in the default model.
- urate [cytosol] + ibuprofen-R [extracellular] <=> urate [extracellular] + ibuprofen-R [cytosol]. uptake of ibuprofen-R into hepatocytes, no gene assigned. PMID 9918568, 21389119, 10462545, 18309312, 12883891.
- ATP + CoA + ibuprofen-R => AMP + PPi + ibuprofen-CoA-R form in the cytosol. thioesterification of ibuprofen_R in hepatocytes (EC 6.2.1.3), encoded by ACSL1. PMID 10725307, 1859831, 8381432, 18988084.
- ibuprofen-CoA-R form <=> ibuprofen-CoA-S form in the cytosol. chiral conversion of R to S form of iburpofen in hepatocytes (EC 5.1.99.4), encoded by AMACR. PMID 8381432, 19949916.
- H2O + ibuprofen-CoA-S form => CoA + H+ + ibuprofen-S in the cytosol. hydrolysis of ibuprofen-CoA in hepatocytes (EC 3.1.2.2, 3.1.2.27, 3.1.2.-), encoded by ACOT8 or ACOT2 or ACOT11 or ACOT4. PMID 9299485. Closed in the default model.
- ATP [cytosol] + H2O [cytosol] + ibuprofen-S [cytosol] => ADP [cytosol] + H+ [cytosol] + Pi [cytosol] + ibuprofen-S [extracellular]. biliary excretion of ibuprofen from hepatocytes, no gene assigned. PMID 20032540. Closed in the default model.
- urate [cytosol] + ibuprofen-S [extracellular] => urate [extracellular] + ibuprofen-S [cytosol]. uptake of ibuprofen-S into hepatocytes, no gene assigned. PMID 9918568, 21389119, 10462545, 18309312, 12883891. Closed in the default model.
- ibuprofen-S [cytosol] => ibuprofen-S [endoplasmic reticulum]. IBUP_Sitr, no gene assigned. Closed in the default model.
- UDP-glucuronate + ibuprofen-S => UDP + ibuprofen acyl glucuronide in the endoplasmic reticulum. glucuronidation of ibuprofen in hepatocytes (EC 2.4.1.17), encoded by UGT2B7 or UGT1A9 or UGT1A3. PMID 21862693, 11154740, 10836148, 20926620. Closed in the default model.
- ibuprofen acyl glucuronide [endoplasmic reticulum] => ibuprofen acyl glucuronide [cytosol]. IBUPGLUCitr, no gene assigned. Closed in the default model.
- ATP [cytosol] + H2O [cytosol] + ibuprofen acyl glucuronide [cytosol] => ADP [cytosol] + H+ [cytosol] + Pi [cytosol] + ibuprofen acyl glucuronide [extracellular]. release of iboprofen acyl glucuronides into the portal blood, no gene assigned. PMID 19889793. Closed in the default model.
- ibuprofen acyl glucuronide [extracellular] => ibuprofen acyl glucuronide [cytosol]. uptake of ibuprofen acyl glucuronide into hepatocytes, no gene assigned. Closed in the default model.
- H+ + NADPH + O2 + ibuprofen-S => H2O + NADP+ + 1-hydroxy S-ibuprofen in the endoplasmic reticulum. oxidation of S-ibuprofen to 1-hydroxy ibuprofen (EC 1.14.13.-), encoded by CYP2C9. PMID 12296989. Closed in the default model.
- UDP-glucuronate + 1-hydroxy S-ibuprofen => UDP + 1-hydroxy S-ibuprofen-glucuronide in the endoplasmic reticulum. glucuronidation of 1-hydroxy ibuprofen (EC 2.4.1.17), encoded by UGT2B7 or UGT1A9 or UGT1A3. PMID 9515184. Closed in the default model.
- 1-hydroxy S-ibuprofen-glucuronide [endoplasmic reticulum] => 1-hydroxy S-ibuprofen-glucuronide [cytosol]. 1HIBUPGLUitr, no gene assigned. Closed in the default model.
- 1-hydroxy S-ibuprofen-glucuronide [cytosol] => 1-hydroxy S-ibuprofen-glucuronide [extracellular]. release of 1-hydroxy S-ibuprofen-glucuronide into hepatic vein, no gene assigned. PMID 9515184. Closed in the default model.
- 1-hydroxy S-ibuprofen [endoplasmic reticulum] => 1-hydroxy S-ibuprofen [cytosol]. 1HIBUP_Sitr, no gene assigned. Closed in the default model.
- 1-hydroxy S-ibuprofen [cytosol] => 1-hydroxy S-ibuprofen [extracellular]. release of 1-hydroxy-ibuprofen into hepatic vein, no gene assigned. PMID 9515184. Closed in the default model.
- H+ + NADPH + O2 + ibuprofen-S => H2O + NADP+ + 2-hydroxy-S-ibuprofen in the endoplasmic reticulum. oxidation of S-ibuprofen to 2-hydroxy-ibuprofen in heaptocytes (EC 1.14.13.-, 1.14.14.1), encoded by CYP2C9 or CYP2C8 or CYP3A4 or CYP2C19. PMID 9296349, 12296989, 18787056. Closed in the default model.
- UDP-glucuronate + 2-hydroxy-S-ibuprofen => UDP + 2-hydroxy S-ibuprofen-glucuronide in the endoplasmic reticulum. glucuronidation of S-2-hydroxy ibuprofen (EC 2.4.1.17), encoded by UGT2B7 or UGT1A9 or UGT1A3. PMID 9515184. Closed in the default model.
- 2-hydroxy S-ibuprofen-glucuronide [endoplasmic reticulum] => 2-hydroxy S-ibuprofen-glucuronide [cytosol]. 2HIBUPGLUC_Sitr, no gene assigned. Closed in the default model.
- 2-hydroxy S-ibuprofen-glucuronide [cytosol] => 2-hydroxy S-ibuprofen-glucuronide [extracellular]. release of 2-hydroxy S-ibuprofen-glucuronide into hepatic vein, no gene assigned. PMID 9515184. Closed in the default model.
- 2-hydroxy-S-ibuprofen [endoplasmic reticulum] => 2-hydroxy-S-ibuprofen [cytosol]. 2HIBUP_Sitr, no gene assigned. Closed in the default model.
- 2-hydroxy-S-ibuprofen [cytosol] => 2-hydroxy-S-ibuprofen [extracellular]. release of S-2-hydroxy-ibuprofen into hepatic vein, no gene assigned. PMID 9515184. Closed in the default model.
- H+ + NADPH + O2 + ibuprofen-S => H2O + NADP+ + 3-hydroxy S-ibuprofen in the endoplasmic reticulum. oxidation of S-ibuprofen to 3-hydroxy-ibuprofen in heaptocytes (EC 1.14.13.-, 1.14.14.1), encoded by CYP2C9 or CYP2C8 or CYP3A4 or CYP2C19. PMID 9296349, 18787056. Closed in the default model.
- UDP-glucuronate + 3-hydroxy S-ibuprofen => UDP + 3-hydroxy S-ibuprofen-glucuronide in the endoplasmic reticulum. glucuronidation of S-3-hydroxy ibuprofen (EC 2.4.1.17), encoded by UGT2B7 or UGT1A9 or UGT1A3. PMID 9515184. Closed in the default model.
- 3-hydroxy S-ibuprofen-glucuronide [endoplasmic reticulum] => 3-hydroxy S-ibuprofen-glucuronide [cytosol]. 3HIBUPGLUC_Sitr, no gene assigned. Closed in the default model.
- 3-hydroxy S-ibuprofen-glucuronide [cytosol] => 3-hydroxy S-ibuprofen-glucuronide [extracellular]. release of 3-hydroxy S-ibuprofen-glucuronide into hepatic vein, no gene assigned. PMID 9515184. Closed in the default model.
- 3-hydroxy S-ibuprofen [endoplasmic reticulum] => 3-hydroxy S-ibuprofen [cytosol]. 3HIBUP_Sitr, no gene assigned. Closed in the default model.
- 3-hydroxy S-ibuprofen [cytosol] => 3-hydroxy S-ibuprofen [extracellular]. release of S-3-hydroxy-ibuprofen into hepatic vein, no gene assigned. PMID 9515184. Closed in the default model.
- O2 + 3-hydroxy S-ibuprofen => H+ + H2O + S-carboxy ibuprofen in the cytosol. oxidation of S-3-hydroxy ibuprofen to S-carboxy ibuprofen (EC 1.14.13.-), encoded by CYP2C9. PMID 9515184, 12296989, 9296349. Closed in the default model.
- S-carboxy ibuprofen [cytosol] => S-carboxy ibuprofen [extracellular]. release of S-carboxy ibuprofen into hepatic vein, no gene assigned. PMID 9515184. Closed in the default model.
- S-carboxy ibuprofen [cytosol] => S-carboxy ibuprofen [endoplasmic reticulum]. CARIBUP_Sitr, no gene assigned. Closed in the default model.
- UDP-glucuronate + S-carboxy ibuprofen => UDP + S-carboxy ibuprofen glucuronide in the endoplasmic reticulum. glucuronidation of S-carboxy ibuprofen (EC 2.4.1.17), encoded by UGT2B7 or UGT1A9 or UGT1A3. PMID 9515184. Closed in the default model.
- ibuprofen-S [extracellular] => ibuprofen-S [cytosol]. passive diffusion of ibuprofen_S, no gene assigned. PMID 20726987. Closed in the default model.
- taurine + ibuprofen-CoA-S form => CoA + H+ + taurine conjugate of S-ibuprofen in the cytosol. taurine conjugation of S-ibuprofen, no gene assigned.
- taurine conjugate of S-ibuprofen [cytosol] <=> taurine conjugate of S-ibuprofen [extracellular]. release of taurine conjugate of S-ibuprofen into hepatic vein, no gene assigned. PMID 9515184.
- ibuprofen-R [extracellular] <=> ibuprofen-R [cytosol]. passive diffusion of ibuprofen_R, no gene assigned. PMID 20726987.
- ibuprofen-R [cytosol] => ibuprofen-R [endoplasmic reticulum]. IBUP_Ritr, no gene assigned. Closed in the default model.
- H+ + NADPH + O2 + ibuprofen-R => H2O + NADP+ + 2-hydroxy-R-ibuprofen in the endoplasmic reticulum. oxidation of R-ibuprofen to 2-hydroxy-ibuprofen in heaptocytes (EC 1.14.13.-, 1.14.14.1), encoded by CYP2C9 or CYP2C8 or CYP3A4 or CYP2C19. PMID 9296349, 18787056. Closed in the default model.
- 2-hydroxy-R-ibuprofen [endoplasmic reticulum] => 2-hydroxy-R-ibuprofen [cytosol]. 2HIBUP_Ritr, no gene assigned. Closed in the default model.
- 2-hydroxy-R-ibuprofen [cytosol] => 2-hydroxy-R-ibuprofen [extracellular]. release of R-2-hydroxy-ibuprofen into hepatic vein, no gene assigned. PMID 9515184. Closed in the default model.
- H+ + NADPH + O2 + ibuprofen-R => H2O + NADP+ + 3-hydroxy R-ibuprofen in the endoplasmic reticulum. oxidation of R-ibuprofen to 3-hydroxy-ibuprofen in heaptocytes (EC 1.14.13.-, 1.14.14.1), encoded by CYP2C9 or CYP2C8 or CYP3A4 or CYP2C19. PMID 9296349, 18787056. Closed in the default model.
- 3-hydroxy R-ibuprofen [endoplasmic reticulum] => 3-hydroxy R-ibuprofen [cytosol]. 3HIBUP_Ritr, no gene assigned. Closed in the default model.
- 3-hydroxy R-ibuprofen [cytosol] => 3-hydroxy R-ibuprofen [extracellular]. release of R-3-hydroxy-ibuprofen into hepatic vein, no gene assigned. PMID 9515184. Closed in the default model.
- O2 + 3-hydroxy R-ibuprofen => H+ + H2O + R-carboxy ibuprofen in the cytosol. oxidation of R-3-hydroxy ibuprofen to R-carboxy ibuprofen (EC 1.14.13.-), encoded by CYP2C9. PMID 9515184, 12296989, 9296349. Closed in the default model.
- R-carboxy ibuprofen [cytosol] => R-carboxy ibuprofen [extracellular]. release of R-carboxy ibuprofen into hepatic vein, no gene assigned. PMID 9515184. Closed in the default model.
- Losartan-E3174/ losartan-M6 [extracellular] => Losartan-E3174/ losartan-M6 [cytosol]. uptake of Losartan-E3174 into hepatocytes via diffusion, no gene assigned. PMID 16029066. Closed in the default model.
- Losartan-N1-glucuronide [cytosol] => Losartan-N1-glucuronide [extracellular]. efflux of Losartan-N1-glucuronide into hepatic vein, no gene assigned. PMID 9918907, 16029066, 9518174, 1352222. Closed in the default model.
- Losartan-M1 [cytosol] => Losartan-M1 [extracellular]. efflux of Losartan-M1 into hepatic vein, no gene assigned. PMID 9918907, 16029066, 9518174, 1352222. Closed in the default model.
- Losartan-M2 [cytosol] => Losartan-M2 [extracellular]. efflux of Losartan-M2 into hepatic vein, no gene assigned. PMID 9918907, 16029066, 9518174, 1352222. Closed in the default model.
- Losartan-M4 (glucuronide derivative) [cytosol] => Losartan-M4 (glucuronide derivative) [extracellular]. efflux of Losartan-M4 (glucuronide derivative) into hepatic vein, no gene assigned. PMID 9918907, 16029066, 9518174, 1352222. Closed in the default model.
- Losartan-M5 [cytosol] => Losartan-M5 [extracellular]. efflux of Losartan-M5 into hepatic vein, no gene assigned. PMID 9918907, 16029066, 9518174, 1352222. Closed in the default model.
- Losartan-N2-glucuronide / Losartan-M7 [extracellular] => Losartan-N2-glucuronide / Losartan-M7 [cytosol]. uptake of Losartan-N2-glucuronide / Losartan-M7 into hepatocytes via diffusion, no gene assigned. PMID 16029066. Closed in the default model.
- ATP [cytosol] + H2O [cytosol] + N-desmethyl-rosuvastatin [cytosol] => ADP [cytosol] + H+ [cytosol] + Pi [cytosol] + N-desmethyl-rosuvastatin [extracellular]. efflux of N-desmethyl-rosuvastatin into bile, encoded by ABCG2. Closed in the default model.
- NADP+ + nifedipine => H+ + NADPH + Nitropyridine metabolite of nifedipine in the cytosol. oxidation of nifepine to nitropyridine metabolite in hepatocytes, no gene assigned. PMID 3203042, 12814972, 3609112. Closed in the default model.
- Nitropyridine metabolite of nifedipine [cytosol] => Nitropyridine metabolite of nifedipine [extracellular]. exit of nitropyridine metabolite of nifedipine into portal vein, no gene assigned. PMID 3203042. Closed in the default model.
- Nitropyridine metabolite of nifedipine [cytosol] => Nitropyridine metabolite of nifedipine [endoplasmic reticulum]. NFDNPYitr, no gene assigned. Closed in the default model.
- SAH + Nitropyridine metabolite of nifedipine => SAM + acid metabolite of nifedipine in the endoplasmic reticulum. demethylation of nitropyridine metabolite of nifedipine in hepatocytes, no gene assigned. PMID 3203042, 12814972, 3609112. Closed in the default model.
- H+ + NADPH + O2 + acid metabolite of nifedipine => H2O + NADP+ + hydroxy metabolite of nifedipine in the endoplasmic reticulum. oxidation of acid metabolite of nifedipine in hepatocytes (EC 1.14.13.-, 1.14.14.1), encoded by CYP3A5 or CYP3A4. PMID 3203042, 12814972, 3609112. Closed in the default model.
- hydroxy metabolite of nifedipine [endoplasmic reticulum] => hydroxy metabolite of nifedipine [cytosol]. NFDOHitr, no gene assigned. Closed in the default model.
- H+ + hydroxy metabolite of nifedipine => H2O + lactone form of nifedipine in the cytosol. lactonization of hydroxy metabolite of nifedipine in hepatocytes, no gene assigned. PMID 3203042, 12814972, 3609112. Closed in the default model.
- lactone form of nifedipine [cytosol] => lactone form of nifedipine [extracellular]. exit of lactone form of nifedipine into portal vein, no gene assigned. PMID 3203042. Closed in the default model.
- hydroxy metabolite of nifedipine [cytosol] => hydroxy metabolite of nifedipine [extracellular]. exit of hydroxy metabolite of nifedipine into portal vein, no gene assigned. PMID 3203042. Closed in the default model.
- acid metabolite of nifedipine [endoplasmic reticulum] => acid metabolite of nifedipine [cytosol]. NFDACitr, no gene assigned. Closed in the default model.
- acid metabolite of nifedipine [cytosol] => acid metabolite of nifedipine [extracellular]. exit of acid metabolite of nifedipine into portal vein, no gene assigned. PMID 3203042. Closed in the default model.
- ATP [cytosol] + H2O [cytosol] + pitavastatin-M3 [cytosol] => ADP [cytosol] + H+ [cytosol] + Pi [cytosol] + pitavastatin-M3 [extracellular]. efflux of pitavastatin-M3 into bile, encoded by ABCG2. Closed in the default model.
- ATP [cytosol] + H2O [cytosol] + rosuvastatin-5S-lactone [cytosol] => ADP [cytosol] + H+ [cytosol] + Pi [cytosol] + rosuvastatin-5S-lactone [extracellular]. efflux of rosuvastatin-5S-lactone into bile, encoded by ABCG2. Closed in the default model.
- 2 H2O + rosuvastatin-5S-lactone => 2 H+ + rosuvastatin in the cytosol. conversion of lactone to open acid form of rosuvastatin (EC 3.1.1.81), encoded by PON3. PMID 14693307, 11256847, 22108655, 11950779, 15801541. Closed in the default model.
- ATP [cytosol] + H2O [cytosol] + rosuvastatin [cytosol] => ADP [cytosol] + H+ [cytosol] + Pi [cytosol] + rosuvastatin [extracellular]. efflux of rosuvastatin by BCRP from the enterocytes into lumen, encoded by ABCG2. Closed in the default model.
- rosuvastatin [cytosol] <=> rosuvastatin [extracellular]. exit of rosuvastatin into hepatic vein, no gene assigned. PMID 11256847, 14693307.
- HCO3- [cytosol] + rosuvastatin [extracellular] <=> HCO3- [extracellular] + rosuvastatin [cytosol]. uptake of rosuvastatin by enterocytes, encoded by SLCO1A2 or SLCO2B1.
- HCO3- [cytosol] + 2-hydroxy-atorvastatin-acid / ortho-hydroxy-atorvastatin acid [extracellular] <=> HCO3- [extracellular] + 2-hydroxy-atorvastatin-acid / ortho-hydroxy-atorvastatin acid [cytosol]. uptake of 2-hydroxy-atorvastatin-acid into hepatocytes, encoded by SLCO1B1 or SLCO2B1.
- HCO3- [cytosol] + 2-hydroxy-atorvastatin-lactone / ortho-hydroxy-atorvastatin lactone [extracellular] <=> HCO3- [extracellular] + 2-hydroxy-atorvastatin-lactone / ortho-hydroxy-atorvastatin lactone [cytosol]. uptake of 2-hydroxy-atorvastatin-lactone into hepatocytes, encoded by SLCO1B1 or SLCO2B1.
- HCO3- [cytosol] + 3'-alpha,5'beta-dihydroxy-pravastatin / 3'-alpha5'beta6'beta-trihydroxy pravastatin [extracellular] <=> HCO3- [extracellular] + 3'-alpha,5'beta-dihydroxy-pravastatin / 3'-alpha5'beta6'beta-trihydroxy pravastatin [cytosol]. uptake of 3-alpha-5-beta-dihydroxy pravastatin by hepatocytes, encoded by SLCO1B1 or SLCO2B1. PMID 17177112.
- HCO3- [cytosol] + 3'-S-hydroxy-pravastatin [extracellular] <=> HCO3- [extracellular] + 3'-S-hydroxy-pravastatin [cytosol]. uptake of 3-hydroxy pravastatin by hepatocytes, encoded by SLCO1B1 or SLCO2B1. PMID 17177112.
- HCO3- [cytosol] + 3-alpha-iso-pravastatin [extracellular] <=> HCO3- [extracellular] + 3-alpha-iso-pravastatin [cytosol]. uptake of 3-alpha-iso-pravastatin by hepatocytes, encoded by SLCO1B1 or SLCO2B1. PMID 17177112.
- HCO3- [cytosol] + 4-hydroxy-atorvastatin-acid / para-hydroxy-atorvastatin acid [extracellular] <=> HCO3- [extracellular] + 4-hydroxy-atorvastatin-acid / para-hydroxy-atorvastatin acid [cytosol]. uptake of 4-hydroxy-atorvastatin-acid into hepatocytes, encoded by SLCO1B1 or SLCO2B1.
- HCO3- [cytosol] + 4-hydroxy-atorvastatin-lactone / para-hydroxy-atorvastatin lactone [extracellular] <=> HCO3- [extracellular] + 4-hydroxy-atorvastatin-lactone / para-hydroxy-atorvastatin lactone [cytosol]. uptake of 4-hydroxy-atorvastatin-lactone into hepatocytes, encoded by SLCO1B1 or SLCO2B1.
- HCO3- [cytosol] + 6-epipravastatin [extracellular] <=> HCO3- [extracellular] + 6-epipravastatin [cytosol]. uptake of 6-epi-pravastatin by hepatocytes, encoded by SLCO1B1 or SLCO2B1. PMID 17177112.
- HCO3- [cytosol] + atorvastatin-acid [extracellular] <=> HCO3- [extracellular] + atorvastatin-acid [cytosol]. uptake of atorvastatin by enterocytes, encoded by SLCO2B1.
- HCO3- [cytosol] + atorvastatin-lactone [extracellular] <=> HCO3- [extracellular] + atorvastatin-lactone [cytosol]. uptake of atorvastatin-lactone into hepatocytes, encoded by SLCO1B1 or SLCO2B1.
- HCO3- [cytosol] + fluvastatin [extracellular] <=> HCO3- [extracellular] + fluvastatin [cytosol]. uptake of fluvastatin by enterocytes, encoded by SLCO2B1.
- HCO3- [cytosol] + pitavastatin [extracellular] <=> HCO3- [extracellular] + pitavastatin [cytosol]. uptake of pitavastatin by enterocytes, encoded by SLCO1A2 or SLCO2B1.
- HCO3- [cytosol] + pravastatin [extracellular] <=> HCO3- [extracellular] + pravastatin [cytosol]. uptake of pravastatin by enterocytes, encoded by SLCO2B1. PMID 12724351.
- pravastatin => 3-alpha-iso-pravastatin in the cytosol. isomerization of pravastatin to 3-alpha-iso-pravastatin in hepatocytes, no gene assigned. PMID 9929499, 1680649, 11192473, 9804052. Closed in the default model.
- ATP [cytosol] + H2O [cytosol] + 3-alpha-iso-pravastatin [cytosol] => ADP [cytosol] + H+ [cytosol] + Pi [cytosol] + 3-alpha-iso-pravastatin [extracellular]. efflux of 3-alpha-iso-pravastatin into bile, encoded by ABCC2 or ABCB11 or ABCG2. PMID 16714062, 17177112. Closed in the default model.